iGC535_input (zoey-rw/soil_microbe_GEMs): Glutamate metabolism
Organism: an organism or community that the file does not name
3 reactions and 3 genes.
The model file names no subsystems; reactions are grouped by the subsystem or pathway that their identifiers have in BiGG, VMH, KEGG or MetaCyc, so a group may be only a fragment of its pathway.

1. Glutamine synthetase, EC 6.3.1.2
   ATP + L-Glutamate + Ammonium → ADP + L-Glutamine + H+ + Phosphate  (cytosol)
   Genes: ALW85_RS02665

2. Glutamate synthase (NADPH), EC 1.4.1.13
   2-Oxoglutarate + L-Glutamine + H+ + NADPH → 2 L-Glutamate + NADP+  (cytosol)
   Genes: ALW85_RS04490

3. Glutamate dehydrogenase (NADP), EC 1.4.1.13, 1.4.1.3, 1.4.1.4
   L-Glutamate + H2O + NADP+ ⇌ 2-Oxoglutarate + H+ + NADPH + Ammonium  (cytosol)
   Genes: ALW85_RS04490 or ALW85_RS08435